De Novo Triacylglycerol Biosynthesis TG(20:4(8Z,11Z,14Z,17Z)/22:5(4Z,7Z,10Z,13Z,16Z)/24:0) (SMP0068172, PW069182)

Organism: Mus musculus
Category: Metabolic

Description
A triglyceride (TG, triacylglycerol, TAG, or triacylglyceride) is an ester derived from glycerol and three fatty acids. Triglycerides are the main constituents of body fat in humans and other animals, as well as vegetable fat. They are also present in the blood to enable the bidirectional transference of adipose fat and blood glucose from the liver, and are a major component of human skin oils (Wikipedia). De novo biosynthesis of triglycerides is also known as the phosphatidic acid pathway, and it is mainly associated with the liver and adipose tissue. All membrane-localized enzymes are coloured dark green in the image. First, dihydroxyacetone phosphate (or glycerone phosphate) from glycolysis is used by the cytosolic enzyme glycerol-3-phosphate dehydrogenase [NAD(+)] to synthesize sn-glycerol 3-phosphate. Second, the mitochondrial outer membrane enzyme glycerol-3-phosphate acyltransferase esterifies an acyl-group to the sn-1 position of sn-glycerol 3-phosphate to form 1-acyl-sn-glycerol 3-phosphate (lysophosphatidic acid or LPA). The next three steps are localized to the endoplasmic reticulum membrane. The enzyme 1-acyl-sn-glycerol-3-phosphate acyltransferase converts LPA into phosphatidic acid (1,2-diacyl-sn-glycerol 3-phosphate) by esterifying an acyl-group to the sn-2 position of the glycerol backbone. Next, magnesium-dependent phosphatidate phosphatase catalyzes the conversion of phosphatidic acid into diacylglycerol. Last, the enzyme diacylglycerol O-acyltransferase synthesizes triacylglycerol from diacylglycerol and a fatty acyl-CoA.

Proteins
Diacylglycerol O-acyltransferase 1 (Dgat1, Q9Z2A7); Glycerol-3-phosphate acyltransferase 1, mitochondrial (Gpam, Q61586); Phosphatidate phosphatase LPIN1 (Lpin1, Q91ZP3); 1-acyl-sn-glycerol-3-phosphate acyltransferase beta (Agpat2, Q8K3K7); Glycerol-3-phosphate dehydrogenase [NAD(+)], cytoplasmic (Gpd1, P13707)

Metabolites
Coenzyme A; DG(20:4(8Z,11Z,14Z,17Z)/22:5(4Z,7Z,10Z,13Z,16Z)/0:0); Dihydroxyacetone phosphate; Eicosatetraenoyl-CoA; Glycerol 3-phosphate; Hydrogen Ion; LPA(20:4(8Z,11Z,14Z,17Z)/0:0); NAD; NADH; Osbondoyl-CoA; PA(20:4(8Z,11Z,14Z,17Z)/22:5(4Z,7Z,10Z,13Z,16Z)); Phosphate; TG(20:4(8Z,11Z,14Z,17Z)/22:5(4Z,7Z,10Z,13Z,16Z)/24:0); Tetracosanoyl-CoA; Water

Reactions
1. NADH + Dihydroxyacetone phosphate + Hydrogen Ion => NAD + Glycerol 3-phosphate; enzyme: Glycerol-3-phosphate dehydrogenase [NAD(+)], cytoplasmic (Gpd1)
2. Eicosatetraenoyl-CoA + Glycerol 3-phosphate => Coenzyme A + LPA(20:4(8Z,11Z,14Z,17Z)/0:0); enzyme: Glycerol-3-phosphate acyltransferase 1, mitochondrial (Gpam)
3. Transport: LPA(20:4(8Z,11Z,14Z,17Z)/0:0) [Mitochondrial Outer Membrane] => LPA(20:4(8Z,11Z,14Z,17Z)/0:0) [Endoplasmic Reticulum Membrane]
4. Osbondoyl-CoA + LPA(20:4(8Z,11Z,14Z,17Z)/0:0) => Coenzyme A + PA(20:4(8Z,11Z,14Z,17Z)/22:5(4Z,7Z,10Z,13Z,16Z)); enzyme: 1-acyl-sn-glycerol-3-phosphate acyltransferase beta (Agpat2)
5. Water + PA(20:4(8Z,11Z,14Z,17Z)/22:5(4Z,7Z,10Z,13Z,16Z)) => DG(20:4(8Z,11Z,14Z,17Z)/22:5(4Z,7Z,10Z,13Z,16Z)/0:0) + Phosphate; enzyme: Phosphatidate phosphatase LPIN1 (Lpin1)
6. Tetracosanoyl-CoA + DG(20:4(8Z,11Z,14Z,17Z)/22:5(4Z,7Z,10Z,13Z,16Z)/0:0) => Coenzyme A + TG(20:4(8Z,11Z,14Z,17Z)/22:5(4Z,7Z,10Z,13Z,16Z)/24:0); enzyme: Diacylglycerol O-acyltransferase 1 (Dgat1)

Linked pathways
Glycolysis via Dihydroxyacetone phosphate